One subsystem of GCF_009874205.1 (pascalaldo/bigg_models_data), a genome-scale metabolic model of an organism or community that the file does not name: 5 reactions and 5 genes.
The model file names no subsystems; reactions are grouped by the subsystem or pathway that their identifiers have in BiGG, VMH, KEGG or MetaCyc, so a group may be only a fragment of its pathway.

- D-Galactose 6-phosphate <-> D-Tagatose 6-phosphate in the cytosol. Galactose-6-phosphate isomerase, encoded by CLOINNGCF_009874205_07845.
- CTP + D-Tagatose 6-phosphate -> CDP + H+ + D-Tagatose 1,6-biphosphate in the cytosol. CT6PT, encoded by CLOINNGCF_009874205_15130.
- ITP + D-Tagatose 6-phosphate -> H+ + IDP + D-Tagatose 1,6-biphosphate in the cytosol. IT6PT, encoded by CLOINNGCF_009874205_14435.
- D-Tagatose 6-phosphate + UTP -> H+ + D-Tagatose 1,6-biphosphate + UDP in the cytosol. UT6PT, encoded by CLOINNGCF_009874205_15130.
- Beta D-Galactose -> D-Galactose in the cytosol. Aldose 1-epimerase (galactose) (EC 5.1.3.3), encoded by CLOINNGCF_009874205_03405 or CLOINNGCF_009874205_10445.

Genes: CLOINNGCF_009874205_15130, CLOINNGCF_009874205_07845, CLOINNGCF_009874205_03405, CLOINNGCF_009874205_10445, CLOINNGCF_009874205_14435

Subsystem: Galactose metabolism